A KEGG organism pathway
Organism: Hyphobacterium sp. CCMP332 (Prokaryotes > Bacteria > Alphaproteobacteria > Hyphobacterium)
Derived from the reference map by orthology, which does not show that the pathway is active here.

Reactions
- trans-Cinnamate => cis-3-(3-Carboxyethenyl)-3,5-cyclohexadiene-1,2-diol. trans-Cinnamate + Oxygen + NADH + H+ <=> cis-3-(3-Carboxyethenyl)-3,5-cyclohexadiene-1,2-diol + NAD+ (R06783, EC 1.14.12.19). Catalysed by 3-phenylpropionate/trans-cinnamate dioxygenase ferredoxin reductase component: HXX25_09485.
- 3-Carboxy-cis,cis-muconate => 2-Carboxy-2,5-dihydro-5-oxofuran-2-acetate. 2-Carboxy-2,5-dihydro-5-oxofuran-2-acetate <=> 3-Carboxy-cis,cis-muconate (R03307, EC 5.5.1.2). Catalysed by 3-carboxy-cis,cis-muconate cycloisomerase: HXX25_10170.
- Phenol => 4-Hydroxybenzoate. 4-Hydroxybenzoate <=> Phenol + CO2 (R01238, EC 4.1.1.61). Catalysed by flavin prenyltransferase: HXX25_09620.
- epsilon-Caprolactone => 6-Hydroxyhexanoic acid. epsilon-Caprolactone + H2O <=> 6-Hydroxyhexanoic acid (R03751, EC 3.1.1.17, 3.1.1.83). Catalysed by gluconolactonase: HXX25_10360; epsilon-lactone hydrolase: HXX25_13055.
- (4R,7R)-4-Isopropenyl-7-methyl-2-oxo-oxepanone => (3R)-6-Hydroxy-3-isopropenyl-heptanoate. (4R,7R)-4-Isopropenyl-7-methyl-2-oxo-oxepanone + H2O <=> (3R)-6-Hydroxy-3-isopropenyl-heptanoate (R06390, EC 3.1.1.83). Catalysed by epsilon-lactone hydrolase: HXX25_13055.
- Phenylpropanoate => cis-3-(Carboxy-ethyl)-3,5-cyclo-hexadiene-1,2-diol. Phenylpropanoate + Oxygen + NADH + H+ <=> cis-3-(Carboxy-ethyl)-3,5-cyclo-hexadiene-1,2-diol + NAD+ (R06782, EC 1.14.12.19). Catalysed by 3-phenylpropionate/trans-cinnamate dioxygenase ferredoxin reductase component: HXX25_09485.
- 1-Hydroxymethylnaphthalene => 1-Naphthaldehyde. 1-Hydroxymethylnaphthalene + NAD+ <=> 1-Naphthaldehyde + NADH + H+ (R06917, EC 1.1.1.1). Catalysed by S-(hydroxymethyl)glutathione dehydrogenase / alcohol dehydrogenase: HXX25_10000.
- (2-Naphthyl)methanol => 2-Naphthaldehyde. (2-Naphthyl)methanol + NAD+ <=> 2-Naphthaldehyde + NADH + H+ (R06927, EC 1.1.1.1). Catalysed by S-(hydroxymethyl)glutathione dehydrogenase / alcohol dehydrogenase: HXX25_10000.

This pathway is Degradation of aromatic compounds - Hyphobacterium sp. CCMP332.
KEGG pathway hyt01220
Class: Pathway map
